model_Cauris2020 (icakin/Candidas): Pyrimidine metabolism
Organism: an organism or community that the file does not name
62 reactions and 28 genes.

reaction | equation | compartment | EC | gene rule | PMID
dGTP + Cytidine <=> dGDP + CMP | C00286_dGTP + C00475_Cytidine <-> C00361_dGDP + C00055_CMP | cytoplasmic | 2.7.1.48 | XP_025335695.1 or XP_025338221.1 | -
CTP + H2O <=> CMP + Diphosphate | C00063_CTP + C00001 <-> C00055_CMP + C00013_Diphosphate | cytoplasmic | 3.6.1.9, 3.6.1.8, 3.6.1.65 | XP_025335823.1 or XP_025336044.1 or XP_025337039.1 or XP_025339445.1 | -
Orotate + 5-Phospho-alpha-D-ribose 1-diphosphate <=> Orotidine 5'-phosphate + Diphosphate | C01103_Orotidine 5'-phosphate + C00013_Diphosphate <-> C00295_Orotate + C00119_5-Phospho-alpha-D-ribose 1-diphosphate | cytoplasmic | 2.4.2.10 | XP_025338263.1 | -
dTTP + H2O <=> dTMP + Diphosphate | C00459_dTTP + C00001 <-> C00364_dTMP + C00013_Diphosphate | cytoplasmic | 3.6.1.9 | XP_025335823.1 or XP_025336044.1 or XP_025337039.1 or XP_025339445.1 | -
dUMP + 5,10-Methylenetetrahydrofolate <=> Dihydrofolate + dTMP | C00143_5,10-Methylenetetrahydrofolate + C00365_dUMP <-> C00415_Dihydrofolate + C00364_dTMP | cytoplasmic | 2.1.1.45 | XP_025335373.1 | -
ATP + dTMP => ADP + dTDP | C00364_dTMP + C00002_ATP -> C00008_ADP + C00363_dTDP | cytoplasmic | 2.7.4.9, 2.7.4.12 | XP_025336420.1 | -
ATP + dCDP <=> ADP + dCTP | C00002_ATP + C00705_dCDP <-> C00008_ADP + C00458_dCTP | cytoplasmic | 6.1.1.4 | XP_025334874.1 | -
ATP + Cytidine <=> ADP + CMP | C00475_Cytidine + C00002_ATP <-> C00008_ADP + C00055_CMP | cytoplasmic | 2.7.1.213, 2.7.1.48 | XP_025338221.1 | -
ADP + dCDP => ATP + dCMP | C00008_ADP + C00705_dCDP -> C00239_dCMP + C00002_ATP | cytoplasmic | 2.7.4.25 | XP_025335650.1 | -
ATP + dUMP => ADP + dUDP | C00002_ATP + C00365_dUMP -> C00008_ADP + C01346_dUDP | cytoplasmic | 2.7.4.4, 2.7.4.9 | XP_025336420.1 | -
ATP + UMP <=> ADP + UDP | C00002_ATP + C00105_UMP <-> C00008_ADP + C00015_UDP | cytoplasmic | 2.7.4.22, 2.7.4.14 | XP_025335650.1 | -
ATP + CDP <=> ADP + CTP | C00002_ATP + C00112_CDP <-> C00008_ADP + C00063_CTP | cytoplasmic | 2.7.4.6 | XP_025334874.1 | -
ATP + dUDP <=> ADP + dUTP | C00002_ATP + C01346_dUDP <-> C00008_ADP + C00460_dUTP | cytoplasmic | 2.7.4.6 | XP_025334874.1 | -
2'-Deoxy-5-hydroxymethylcytidine-5'-diphosphate + ATP <=> 2'-Deoxy-5-hydroxymethylcytidine-5'-triphosphate + ADP | C00002_ATP + C11038_2'-Deoxy-5-hydroxymethylcytidine-5'-diphosphate <-> C00008_ADP + C11039_2'-Deoxy-5-hydroxymethylcytidine-5'-triphosphate | cytoplasmic | 2.7.4.6 | XP_025334874.1 | -
dUTP + Cytidine <=> dUDP + CMP | C00475_Cytidine + C00460_dUTP <-> C01346_dUDP + C00055_CMP | cytoplasmic | 2.7.1.48 | XP_025335695.1 or XP_025338221.1 | -
dTTP + Cytidine <=> dTDP + CMP | C00459_dTTP + C00475_Cytidine <-> C00055_CMP + C00363_dTDP | cytoplasmic | 2.7.1.48 | XP_025335695.1 or XP_025338221.1 | -
dATP + Cytidine <=> dADP + CMP | C00475_Cytidine + C00131_dATP <-> C00055_CMP + C00206_dADP | cytoplasmic | 2.7.1.48 | XP_025335695.1 or XP_025338221.1 | -
ITP + Cytidine <=> IDP + CMP | C00475_Cytidine + C00081_ITP <-> C00104_IDP + C00055_CMP | cytoplasmic | 2.7.1.48 | XP_025335695.1 or XP_025338221.1 | -
GTP + Cytidine <=> GDP + CMP | C00475_Cytidine + C00044_GTP <-> C00035_GDP + C00055_CMP | cytoplasmic | 2.7.1.48 | XP_025338221.1 | -
GTP + Uridine <=> GDP + UMP | C00299_Uridine + C00044_GTP <-> C00035_GDP + C00105_UMP | cytoplasmic | 2.7.1.48 | XP_025338221.1 | -
dGTP + Uridine <=> dGDP + UMP | C00286_dGTP + C00299_Uridine <-> C00361_dGDP + C00105_UMP | cytoplasmic | 2.7.1.48 | XP_025335695.1 or XP_025338221.1 | -
UTP + Uridine <=> UDP + UMP | C00075_UTP + C00299_Uridine <-> C00015_UDP + C00105_UMP | cytoplasmic | 2.7.1.48 | XP_025335695.1 or XP_025338221.1 | -
ATP + UDP => ADP + UTP | C00002_ATP + C00015_UDP -> C00075_UTP + C00008_ADP | cytoplasmic | 2.7.4.6 | XP_025334874.1 | -
UTP + H2O => UDP + Orthophosphate | C00075_UTP + C00001 -> C00009_Orthophosphate + C00015_UDP | cytoplasmic | 3.6.1.5, 3.6.1.39 | XP_025334967.1 or XP_025336114.1 | -
Deoxyuridine + Orthophosphate <=> Uracil + 2-Deoxy-D-ribose 1-phosphate | C00009_Orthophosphate + C00526_Deoxyuridine <-> C00106_Uracil + C00672_2-Deoxy-D-ribose 1-phosphate | cytoplasmic | 2.4.2.1, 2.4.2.2, 2.4.2.3, 2.4.2.4 | XP_025335766.1 or XP_025336292.1 | -
UDP + H2O => UMP + Orthophosphate | C00015_UDP + C00001 -> C00009_Orthophosphate + C00105_UMP | cytoplasmic | 3.6.1.6, 3.6.1.5 | XP_025334967.1 or XP_025336114.1 | -
UMP + H2O => Uridine + Orthophosphate | C00105_UMP + C00001 -> C00299_Uridine + C00009_Orthophosphate | cytoplasmic | 3.1.3.5 | XP_025338134.1 | -
ATP + Uridine => ADP + UMP | C00299_Uridine + C00002_ATP -> C00008_ADP + C00105_UMP | cytoplasmic | - | XP_025338221.1 | -
dATP + Uridine <=> dADP + UMP | C00299_Uridine + C00131_dATP <-> C00105_UMP + C00206_dADP | cytoplasmic | 2.7.1.48 | XP_025335695.1 or XP_025338221.1 | -
dTTP + Uridine <=> dTDP + UMP | C00459_dTTP + C00299_Uridine <-> C00105_UMP + C00363_dTDP | cytoplasmic | 2.7.1.21 | XP_025335695.1 | -
ITP + Uridine <=> IDP + UMP | C00299_Uridine + C00081_ITP <-> C00104_IDP + C00105_UMP | cytoplasmic | 2.7.1.48 | XP_025335695.1 or XP_025338221.1 | -
dCTP + Uridine <=> dCDP + UMP | C00299_Uridine + C00458_dCTP <-> C00705_dCDP + C00105_UMP | cytoplasmic | 2.7.1.48 | XP_025335695.1 or XP_025338221.1 | -
dUTP + Uridine <=> dUDP + UMP | C00299_Uridine + C00460_dUTP <-> C01346_dUDP + C00105_UMP | cytoplasmic | 2.7.1.48 | XP_025335695.1 or XP_025338221.1 | -
dCTP + Cytidine <=> dCDP + CMP | C00475_Cytidine + C00458_dCTP <-> C00705_dCDP + C00055_CMP | cytoplasmic | 2.7.1.48 | XP_025335695.1 or XP_025338221.1 | -
UTP + Cytidine <=> UDP + CMP | C00075_UTP + C00475_Cytidine <-> C00015_UDP + C00055_CMP | cytoplasmic | 2.7.1.48 | XP_025335695.1 or XP_025338221.1 | -
Thioredoxin + UDP => dUDP + Thioredoxin disulfide + H2O | C00342_Thioredoxin + C00015_UDP -> C01346_dUDP + C00343_Thioredoxin disulfide + C00001 | cytoplasmic | 1.17.4.1 | XP_025335961.1 or XP_025336772.1 or XP_025336949.1 | -
Deoxycytidine + H2O => Deoxyuridine + Ammonia | C00881_Deoxycytidine + C00001 -> C00014_Ammonia + C00526_Deoxyuridine | cytoplasmic | 3.5.4.5 | XP_025337858.1 | -
ATP + UTP + Ammonia => ADP + Orthophosphate + CTP | C00014_Ammonia + C00075_UTP + C00002_ATP -> C00008_ADP + C00009_Orthophosphate + C00063_CTP | cytoplasmic | 6.3.4.2 | XP_025339345.1 | -
CTP + H2O => CDP + Orthophosphate | C00063_CTP + C00001 -> C00112_CDP + C00009_Orthophosphate | cytoplasmic | 3.6.1.5 | XP_025334967.1 or XP_025336114.1 | -
Thioredoxin + CDP => dCDP + Thioredoxin disulfide + H2O | C00342_Thioredoxin + C00112_CDP -> C00705_dCDP + C00343_Thioredoxin disulfide + C00001 | cytoplasmic | 1.17.4.1 | XP_025335961.1 or XP_025336772.1 or XP_025336949.1 | -
Cytosine + H2O => Uracil + Ammonia | C00380_Cytosine + C00001 -> C00014_Ammonia + C00106_Uracil | cytoplasmic | 3.5.4.1 | XP_025337206.1 | -
UTP + H2O => UMP + Diphosphate | C00075_UTP + C00001 -> C00105_UMP + C00013_Diphosphate | cytoplasmic | 3.6.1.9, 3.6.1.8 | XP_025335823.1 or XP_025336044.1 or XP_025337039.1 or XP_025339445.1 | -
dCMP + H2O => dUMP + Ammonia | C00239_dCMP + C00001 -> C00014_Ammonia + C00365_dUMP | cytoplasmic | 3.5.4.12 | XP_025337858.1 | -
dUMP + H2O => Deoxyuridine + Orthophosphate | C00365_dUMP + C00001 -> C00009_Orthophosphate + C00526_Deoxyuridine | cytoplasmic | 3.1.3.89 | XP_025336823.1 or XP_025338134.1 | -
UDP-glucose + H2O => UMP + D-Glucose 1-phosphate | C00029_UDP-glucose + C00001 -> C00103_D-Glucose 1-phosphate + C00105_UMP | cytoplasmic | 3.6.1.9, 3.6.1.8, 3.6.1.45 | XP_025335823.1 or XP_025336044.1 or XP_025337039.1 or XP_025339445.1 | -
(S)-Dihydroorotate + H2O <=> N-Carbamoyl-L-aspartate | C00337_(S)-Dihydroorotate + C00001 <-> C00438_N-Carbamoyl-L-aspartate | cytoplasmic | 3.5.2.3 | - | -
dUTP + H2O => dUMP + Diphosphate | C00460_dUTP + C00001 -> C00365_dUMP + C00013_Diphosphate | cytoplasmic | 3.6.1.23 | XP_025336054.1 | -
CDP + H2O => CMP + Orthophosphate | C00112_CDP + C00001 -> C00009_Orthophosphate + C00055_CMP | cytoplasmic | 2.7.1.14 | XP_025334967.1 or XP_025336114.1 | -
ATP + CMP => ADP + CDP | C00002_ATP + C00055_CMP -> C00008_ADP + C00112_CDP | cytoplasmic | 2.7.4.25 | XP_025335650.1 | -
5-Methylcytosine + H2O => Thymine + Ammonia | C02376_5-Methylcytosine + C00001 -> C00014_Ammonia + C00178_Thymine | cytoplasmic | 3.5.4.1 | XP_025337206.1 | -
dTDP + H2O => dTMP + Orthophosphate | C00363_dTDP + C00001 -> C00364_dTMP + C00009_Orthophosphate | cytoplasmic | 3.6.1.5 | XP_025334967.1 or XP_025336114.1 | -
dTMP + H2O => Thymidine + Orthophosphate | C00364_dTMP + C00001 -> C00009_Orthophosphate + C00214_Thymidine | cytoplasmic | 3.1.3.89, 3.1.3.35 | XP_025336823.1 or XP_025338134.1 | -
dCMP + H2O => Deoxycytidine + Orthophosphate | C00239_dCMP + C00001 -> C00009_Orthophosphate + C00881_Deoxycytidine | cytoplasmic | 3.1.3.89 | XP_025336823.1 or XP_025338134.1 | -
dTTP + H2O => dTDP + Orthophosphate | C00459_dTTP + C00001 -> C00009_Orthophosphate + C00363_dTDP | cytoplasmic | 3.6.1.5, 3.6.1.39 | XP_025334967.1 or XP_025336114.1 | -
ATP + dTDP => ADP + dTTP | C00002_ATP + C00363_dTDP -> C00459_dTTP + C00008_ADP | cytoplasmic | 2.7.4.6 | XP_025334874.1 | -
Cytidine + H2O => Uridine + Ammonia | C00475_Cytidine + C00001 -> C00299_Uridine + C00014_Ammonia | cytoplasmic | 3.5.4.5 | XP_025337858.1 | -
ATP + UTP + L-Glutamine + H2O => ADP + Orthophosphate + CTP + L-Glutamate | C00075_UTP + C00002_ATP + C00064_L-Glutamine + C00001 -> C00008_ADP + C00009_Orthophosphate + C00025_L-Glutamate + C00063_CTP | cytoplasmic | 6.3.4.2 | XP_025339345.1 | -
Carbamoyl phosphate + L-Aspartate => Orthophosphate + N-Carbamoyl-L-aspartate | C00049_L-Aspartate + C00169_Carbamoyl phosphate -> C00438_N-Carbamoyl-L-aspartate + C00009_Orthophosphate | cytoplasmic | 2.1.3.2 | XP_025336102.1 | -
Orotidine 5'-phosphate => CO2 + UMP | C01103_Orotidine 5'-phosphate -> C00105_UMP + C00011 | cytoplasmic | 4.1.1.23 | XP_025336739.1 | -
Ubiquinone-9 (mito) + (S)-Dihydroorotate (cyto) => Orotate (cyto) + Ubiquinol-9 (mito) | C00337_(S)-Dihydroorotate [cytoplasmic] + C01967_Ubiquinone-9 [mitochondria] -> C00295_Orotate [cytoplasmic] + M8428_Ubiquinol-9 [mitochondria] | several | 1.3.1.14 | XP_025338603.1 | -
Uracil + D-Ribose 5-phosphate => Pseudouridine 5'-phosphate + H2O | C00117_D-Ribose 5-phosphate + C00106_Uracil -> C00001 + C01168_Pseudouridine 5'-phosphate | mitochondria | 4.2.1.70 | XP_025336996.1 | -
ATP + CMP => ADP + CDP | C00002_ATP + C00055_CMP -> C00008_ADP + C00112_CDP | mitochondria | 2.7.4.14 | XP_025335650.1 | -